One subsystem of Lactobacillus farciminis KCTC 3681 = DSM 20184 (Tjmoutinho/Lactobacillus), a genome-scale metabolic model of Companilactobacillus farciminis KCTC 3681 = DSM 20184: 3 reactions and 4 genes.
The model file names no subsystems; reactions are grouped by the subsystem or pathway that their identifiers have in BiGG, VMH, KEGG or MetaCyc, so a group may be only a fragment of its pathway.

1. Sedoheptulose 1,7-bisphosphate D-glyceraldehyde-3-phosphate-lyase, EC 4.1.2.-, 4.1.2.13
   Sedoheptulose 1,7-bisphosphate <=> Glycerone-phosphate + D-Erythrose4-phosphate  (cytosol)
   Genes: 936140_._8_._peg_._117 or 936140_._8_._peg_._636

2. Sedoheptulose 1,7-bisphosphate 1-phosphohydrolase, EC 3.1.3.11, 3.1.3.37
   H2O + Sedoheptulose 1,7-bisphosphate => Phosphate + Sedoheptulose7-phosphate  (cytosol)
   Genes: 936140_._8_._peg_._693

3. D-fructose-6-phosphate D-erythrose-4-phosphate-lyase (adding phosphate; acetyl-phosphate-forming), EC 4.1.2.22
   Phosphate + D-fructose-6-phosphate => H2O + Acetylphosphate + D-Erythrose4-phosphate  (cytosol)
   Genes: 936140_._8_._peg_._372

Subsystem: Carbon fixation in photosynthetic organisms